Glycine, serine and threonine metabolism in Mycoplasmoides pneumoniae M29
Subsystem of 1441379.3 (emmamglass/PATHGENN), a genome-scale metabolic model of Mycoplasmoides pneumoniae M29. It holds 6 reactions and 5 genes.
The model file names no subsystems; reactions are grouped by the subsystem or pathway that their identifiers have in BiGG, VMH, KEGG or MetaCyc, so a group may be only a fragment of its pathway.
The model names genes by KEGG entries, such as mamo:A6B35_32655. These are probably homologs, not this organism's own genes.

- Creatine + H2O => Urea + Sarcosine in the cytosol. Creatine amidinohydrolase (EC 3.5.3.3), encoded by mamo:A6B35_32655 or ptp:RCA23_c24450.
- Dihydrolipolprotein + NAD <=> Lipoylprotein + NADH + H+ in the cytosol. dihydrolipoylprotein:NAD+ oxidoreductase (EC 1.8.1.4), encoded by mpn:MPN390.
- L-Serine + Tetrahydrofolate <=> H2O + Glycine + 5-10-Methylenetetrahydrofolate in the cytosol. 5,10-Methylenetetrahydrofolate:glycine hydroxymethyltransferase (EC 2.1.2.1), encoded by mpn:MPN576.
- H2S + L-Serine + H+ <=> H2O + L-Cysteine in the cytosol. L-Serine Hydro-Lyase (Adding Hydrogen Sulfide, L-Cysteine-Forming) (EC 4.2.1.22), no gene assigned.
- ATP + L-Aspartate <=> 4-Phospho-L-aspartate + ADP in the cytosol. ATP:L-aspartate 4-phosphotransferase (EC 2.7.2.4), no gene assigned.
- NADPH + H+ + 4-Phospho-L-aspartate <=> NADP + Phosphate + L-Aspartate4-semialdehyde in the cytosol. Aspartate-Semialdehyde Dehydrogenase (EC 1.2.1.11), encoded by kci:CKCE_0405.

Genes: kci:CKCE_0405, mamo:A6B35_32655, ptp:RCA23_c24450, mpn:MPN390, mpn:MPN576